model_spneumoniaeR6 (BioSystemsUM/biomeneco): One carbon pool by folate
Organism: an organism or community that the file does not name
13 reactions and 8 genes.

1. 5,10-Methylenetetrahydrofolate+Glycine+H2O=>Tetrahydrofolate+L-Serine, EC 2.1.2.1
   H2O + 5,10-Methylenetetrahydrofolate + Glycine => Tetrahydrofolate + L-Serine  (inlasmic)
   Genes: glyA

2. Tetrahydrofolate+Formate+ATP=>ADP+Orthophosphate+10-Formyltetrahydrofolate, EC 6.3.4.3
   Formate + Tetrahydrofolate + ATP => Orthophosphate + ADP + 10-Formyltetrahydrofolate  (inlasmic)
   Genes: fhs

3. 10-Formyltetrahydrofolate+1-(5'-Phosphoribosyl)-5-amino-4-imidazolecarboxamide=>Tetrahydrofolate+1-(5'-Phosphoribosyl)-5-formamido-4-imidazolecarboxamide, EC 2.1.2.3
   10-Formyltetrahydrofolate + 1-(5'-Phosphoribosyl)-5-amino-4-imidazolecarboxamide => Tetrahydrofolate + 1-(5'-Phosphoribosyl)-5-formamido-4-imidazolecarboxamide  (inlasmic)
   Genes: purH

4. 10-Formyltetrahydrofolate+5'-Phosphoribosylglycinamide=>Tetrahydrofolate+5'-Phosphoribosyl-N-formylglycinamide, EC 2.1.2.2
   5'-Phosphoribosylglycinamide + 10-Formyltetrahydrofolate => Tetrahydrofolate + 5'-Phosphoribosyl-N-formylglycinamide  (inlasmic)
   Genes: purN

5. 5,10-Methenyltetrahydrofolate+H2O<=>10-Formyltetrahydrofolate+H+, EC 3.5.4.9
   H2O + 5,10-Methenyltetrahydrofolate <=> H+ + 10-Formyltetrahydrofolate  (inlasmic)
   Genes: folD

6. dUMP+5,10-Methylenetetrahydrofolate=>Dihydrofolate+dTMP, EC 2.1.1.45
   5,10-Methylenetetrahydrofolate + dUMP => dTMP + Dihydrofolate  (inlasmic)
   Genes: thyA

7. Dihydrofolate+NADPH+H+=>Tetrahydrofolate+NADP+, EC 1.5.1.3
   H+ + Dihydrofolate + NADPH => Tetrahydrofolate + NADP+  (inlasmic)
   Genes: dfr

8. Dihydrofolate+NADH+H+=>Tetrahydrofolate+NAD+, EC 1.5.1.3
   NADH + H+ + Dihydrofolate => Tetrahydrofolate + NAD+  (inlasmic)
   Genes: dfr

9. 5,10-Methylenetetrahydrofolate+NADP+<=>5,10-Methenyltetrahydrofolate+NADPH, EC 1.5.1.5
   NADP+ + 5,10-Methylenetetrahydrofolate <=> 5,10-Methenyltetrahydrofolate + NADPH  (inlasmic)
   Genes: fhs or folD

10. Folate+2NADH+2H+=>Tetrahydrofolate+2NAD+, EC 1.5.1.3
   2 NADH + Folate + 2 H+ => Tetrahydrofolate + 2 NAD+  (inlasmic)
   Genes: dfr

11. 5,10-Methylenetetrahydrofolate+NADPH+H+=>5-Methyltetrahydrofolate+NADP+, EC 1.5.1.20
   H+ + 5,10-Methylenetetrahydrofolate + NADPH => NADP+ + 5-Methyltetrahydrofolate  (inlasmic)
   Genes: metF

12. 5-Methyltetrahydrofolate+L-Homocysteine=>Tetrahydrofolate+L-Methionine, EC 2.1.1.13
   L-Homocysteine + 5-Methyltetrahydrofolate => Tetrahydrofolate + L-Methionine  (inlasmic)

13. 5,10-Methylenetetrahydrofolate+NADH+H+=>5-Methyltetrahydrofolate+NAD+, EC 1.5.1.20
   NADH + H+ + 5,10-Methylenetetrahydrofolate => 5-Methyltetrahydrofolate + NAD+  (inlasmic)
   Genes: metF

Genes: fhs, purH, glyA, purN, thyA, folD, dfr, metF